One subsystem of Path2Models BMID000000142586, a genome-scale metabolic model of Brucella melitensis (strain M28): 1 reaction and 1 gene.
The model assigns no subsystems; reactions are grouped by the KEGG pathway of their KEGG reaction, so a group may be only a fragment of its pathway. Arrows are two-way because the pipeline did not curate directions.

- indole + D-glyceraldehyde 3-phosphate <-> (1S,2R)-1-C-(indol-3-yl)glycerol 3-phosphate(2-) in the intracellular. (1S,2R)-1-C-(indol-3-yl)glycerol 3-phosphate D-glyceraldehyde-3-phosphate-lyase (EC 4.1.2.8, 4.2.1.20), encoded by BM28_A2093.

Subsystem: Benzoxazinoid biosynthesis